Pathway: Homologous recombination - Pseudomonas sp. AN-1
KEGG pathway psao03440
Organism: Pseudomonas sp. AN-1 (Prokaryotes > Bacteria > other Gammaproteobacteria > Pseudomonas)
Projected from a reference pathway through KEGG orthologs, so not all of it need apply to this organism.
Only part of this genome's gene assignments is listed here.
Class: Genetic Information Processing > Replication and repair

Homologous recombination (HR) is essential for the accurate repair of DNA double-strand breaks (DSBs), potentially lethal lesions. HR takes place in the late S-G2 phase of the cell cycle and involves the generation of a single-stranded region of DNA, followed by strand invasion, formation of a Holliday junction, DNA synthesis using the intact strand as a template, branch migration and resolution. It is investigated that RecA/Rad51 family proteins play a central role. The breast cancer susceptibility protein Brca2 and the RecQ helicase BLM (Bloom syndrome mutated) are tumor suppressors that maintain genome integrity, at least in part, through HR.

[Genes]
- pnp (SK095_12490): (GenBank) polyribonucleotide nucleotidyltransferase [K00962; EC 2.7.7.8]
- ruvC (SK095_09935): (GenBank) crossover junction endodeoxyribonuclease RuvC [K01159; EC 3.1.21.10]
- dnaB (SK095_11770): (GenBank) replicative DNA helicase [K02314; EC 5.6.2.3]
- dnaG (SK095_16120): (GenBank) DNA primase [K02316; EC 2.7.7.101]
- polA (SK095_13985): (GenBank) DNA polymerase I [K02335; EC 2.7.7.7]
- dnaE (SK095_00210): (GenBank) DNA polymerase III subunit alpha [K02337; EC 2.7.7.7]
- dnaN (SK095_14940): (GenBank) DNA polymerase III subunit beta [K02338; EC 2.7.7.7]
- SK095_18925: DNA polymerase III subunit chi [K02339; EC 2.7.7.7]
- holA (SK095_11905): (GenBank) DNA polymerase III subunit delta [K02340; EC 2.7.7.7]
- SK095_01050: DNA polymerase III subunit delta' [K02341; EC 2.7.7.7]
- dnaQ (SK095_07875): (GenBank) DNA polymerase III subunit epsilon [K02342; EC 2.7.7.7]
- SK095_17875: 3'-5' exonuclease [K02342; EC 2.7.7.7]
- dnaX (SK095_08240): (GenBank) DNA polymerase III subunit gamma\/tau [K02343; EC 2.7.7.7]
- SK095_02235: DNA topoisomerase III [K03169; EC 5.6.2.1]
- SK095_07385: exonuclease SbcCD subunit D C-terminal domain-containing protein [K03547]
- ruvA (SK095_09930): Holliday junction branch migration protein RuvA [K03550]
- ruvB (SK095_09925): (GenBank) Holliday junction branch migration DNA helicase RuvB [K03551; EC 5.6.2.4]
- recA (SK095_10480): recombination protein RecA [K03553]
- recX (SK095_10475): regulatory protein [K03565]
- recD (SK095_00715): (GenBank) exodeoxyribonuclease V subunit alpha [K03581; EC 3.1.11.5]
- recB (SK095_00710): (GenBank) exodeoxyribonuclease V subunit beta [K03582; EC 3.1.11.5]
- recC (SK095_00705): (GenBank) exodeoxyribonuclease V subunit gamma [K03583; EC 3.1.11.5]
- recO (SK095_20740): DNA repair protein RecO (recombination protein O) [K03584]
- recN (SK095_12610): DNA repair protein RecN (Recombination protein N) [K03631]
- recQ (SK095_00560): (GenBank) DNA helicase RecQ [K03654; EC 5.6.2.4]
- SK095_07535: RecQ family ATP-dependent DNA helicase [K03654; EC 5.6.2.4]
- SK095_07460: ATP-binding protein [K03655; EC 5.6.2.4]
- SK095_14820: ATP-binding protein [K03655; EC 5.6.2.4]
- recG (SK095_15545): (GenBank) ATP-dependent DNA helicase RecG [K03655; EC 5.6.2.4]
- uvrD (SK095_14335): (GenBank) DNA helicase II [K03657; EC 5.6.2.4]
- SK095_18315: primosomal protein N' [K04066; EC 5.6.2.4]
- recJ (SK095_00370): single-stranded-DNA-specific exonuclease [K07462; EC 3.1.-.-]
